Pathway: Metabolic pathways - Olleya aquimaris (part 6 of 6)
KEGG pathway oaq01100
Organism: Olleya aquimaris (Prokaryotes > Bacteria > Bacteroidota > Olleya)
Genes are placed on KEGG's reference pathway by orthology. The organism may not use every step.

[Further reactions]
- Nicotinate D-ribonucleoside <=> Nicotinate. Nicotinate D-ribonucleoside + Orthophosphate <=> Nicotinate + alpha-D-Ribose 1-phosphate + H+ (R02295, EC 2.4.2.1). Catalysed by purine-nucleoside phosphorylase: DZC78_12315; purine-nucleoside phosphorylase: deoD.
- NAD+ <=> NADP+. ATP + NAD+ <=> ADP + NADP+ (R00104, EC 2.7.1.23). Catalysed by NAD+ kinase: DZC78_07955.
- NAD+ <=> Nicotinamide. NAD+ + Histone N6-acetyl-L-lysine + H2O <=> Nicotinamide + Histone-L-lysine + O-Acetyl-ADP-ribose + H+ (R10633, EC 2.3.1.286). Catalysed by NAD-dependent protein deacetylase/lipoamidase: DZC78_15415.
- NAD+ <=> Nicotinamide. NAD+ + Protein N6-acetyl-L-lysine + H2O <=> Nicotinamide + Protein lysine + O-Acetyl-ADP-ribose + H+ (R10634, EC 2.3.1.286). Catalysed by NAD-dependent protein deacetylase/lipoamidase: DZC78_15415.
- dGDP <=> dGTP. dGTP + Pyruvate <=> dGDP + Phosphoenolpyruvate (R01858, EC 2.7.1.40). Catalysed by pyruvate kinase: pyk.
- dGDP <=> dGMP. ATP + dGMP <=> ADP + dGDP (R02090, EC 2.7.4.8). Catalysed by guanylate kinase: DZC78_09255.
- dCDP <=> dCMP. ATP + dCMP <=> ADP + dCDP (R01665, EC 2.7.4.25). Catalysed by CMP/dCMP kinase: DZC78_01340.
- 4-Methyl-2-oxopentanoate <=> L-Leucine. L-Leucine + H2O + NAD+ <=> 4-Methyl-2-oxopentanoate + Ammonia + NADH + H+ (R01088, EC 1.4.1.9). Catalysed by leucine dehydrogenase: DZC78_14965.
- Links Enzyme N6-(lipoyl)lysine + 4-Methyl-2-oxopentanoate and [Dihydrolipoyllysine-residue (2-methylpropanoyl)transferase] S-(3-methylbutanoyl)dihydrolipoyllysine. 4-Methyl-2-oxopentanoate + Enzyme N6-(lipoyl)lysine <=> [Dihydrolipoyllysine-residue (2-methylpropanoyl)transferase] S-(3-methylbutanoyl)dihydrolipoyllysine + CO2 (R01702, EC 1.2.4.4). Catalysed by 2-oxoisovalerate dehydrogenase E1 component: DZC78_02450.
- (Alginate)n <=> Oligouronide with 4-deoxy-alpha-L-erythro-hex-4-enopyranuronosyl group (R03706, EC 4.2.2.3). Catalysed by poly(beta-D-mannuronate) lyase: DZC78_07850, DZC78_07855, DZC78_07870.
- L-Alanine <=> Pyruvate. L-Alanine + NAD+ + H2O <=> Pyruvate + Ammonia + NADH + H+ (R00396, EC 1.4.1.1). Catalysed by alanine dehydrogenase: DZC78_01720.
- L-Alanine <=> D-Alanine (R00401, EC 5.1.1.1). Catalysed by alanine racemase: alr (DZC78_09660).
- Indole <=> L-Tryptophan. L-Serine + Indole <=> L-Tryptophan + H2O (R00674, EC 4.2.1.20). Catalysed by tryptophan synthase alpha chain: DZC78_13760; tryptophan synthase beta chain: trpB.
- Pyridoxal phosphate <=> Pyridoxamine phosphate. Pyridoxamine phosphate + H2O + Oxygen <=> Pyridoxal phosphate + Ammonia + Hydrogen peroxide (R00277, EC 1.4.3.5). Catalysed by pyridoxamine 5'-phosphate oxidase: pdxH.
- Thiamine <=> 5-(2-Hydroxyethyl)-4-methylthiazole + 4-Amino-5-hydroxymethyl-2-methylpyrimidine. Thiamine + H2O <=> 4-Amino-5-hydroxymethyl-2-methylpyrimidine + 5-(2-Hydroxyethyl)-4-methylthiazole + H+ (R02133, EC 3.5.99.2). Catalysed by thiaminase (transcriptional activator TenA): tenA (DZC78_04715).
- 4-Amino-5-aminomethyl-2-methylpyrimidine <=> 4-Amino-5-hydroxymethyl-2-methylpyrimidine. 4-Amino-5-aminomethyl-2-methylpyrimidine + H2O <=> 4-Amino-5-hydroxymethyl-2-methylpyrimidine + Ammonia (R09993, EC 3.5.99.2). Catalysed by thiaminase (transcriptional activator TenA): tenA.
- Thymidine <=> dTMP. ATP + Thymidine <=> ADP + dTMP (R01567, EC 2.7.1.21). Catalysed by thymidine kinase: DZC78_09655.
- dTTP <=> dTMP. dTTP + H2O <=> dTMP + Diphosphate (R11323, EC 3.6.1.-). Catalysed by nucleoside triphosphate pyrophosphatase: maf.
- Thymidine <=> dTMP. dTMP + H2O <=> Thymidine + Orthophosphate (R01569, EC 3.1.3.5). Catalysed by 5'-nucleotidase: DZC78_00075; 5'/3'-nucleotidase: surE.
- 3-Hydroxypimeloyl-CoA <=> 3-Oxopimeloyl-CoA. 3-Hydroxypimeloyl-CoA + NAD+ <=> 3-Oxopimeloyl-CoA + NADH + H+ (R05305, EC 1.1.1.35). Catalysed by 3-hydroxyacyl-CoA dehydrogenase: DZC78_05270.
- 3-Oxopimeloyl-CoA <=> Glutaryl-CoA. 3-Oxopimeloyl-CoA + CoA <=> Glutaryl-CoA + Acetyl-CoA (R05586, EC 2.3.1.16). Catalysed by acetyl-CoA acyltransferase: DZC78_05275.
- Biotin <=> Biotinyl-5'-AMP. ATP + Biotin <=> Diphosphate + Biotinyl-5'-AMP (R01074, EC 6.3.4.15). Catalysed by BirA family transcriptional regulator, biotin operon repressor / biotin---[acetyl-CoA-carboxylase] ligase: DZC78_07120.
- Biotinyl-5'-AMP <=> Holo-[carboxylase]. Biotinyl-5'-AMP + Apo-[carboxylase] <=> AMP + Holo-[carboxylase] (R05145, EC 6.3.4.15). Catalysed by BirA family transcriptional regulator, biotin operon repressor / biotin---[acetyl-CoA-carboxylase] ligase: DZC78_07120.
- HCO3- <=> CO2. HCO3- + H+ <=> CO2 + H2O (R10092, EC 4.2.1.1). Catalysed by carbonic anhydrase: DZC78_09380.
- ADP-glucose <=> alpha-Maltose 1-phosphate. ADP-glucose + D-Glucose 1-phosphate <=> ADP + alpha-Maltose 1-phosphate (R11530, EC 2.4.1.342). Catalysed by alpha-maltose-1-phosphate synthase: DZC78_14825.
- Starch <=> Dextrin. Starch <=> Dextrin + Maltose (R02112, EC 3.2.1.1). Catalysed by alpha-amylase: DZC78_07190, DZC78_08375, DZC78_08380, DZC78_14095.
- Maltodextrin <=> Maltose. Maltodextrin + H2O <=> Maltose (R11262, EC 3.2.1.1). Catalysed by alpha-amylase: DZC78_07190, DZC78_08375, DZC78_08380, DZC78_14095.
- Maltose <=> D-Glucose. Maltose + H2O <=> 2 D-Glucose (R00028, EC 3.2.1.20). Catalysed by alpha-glucosidase: DZC78_03295.
- Maltose <=> D-Glucose. Maltose + Orthophosphate <=> D-Glucose + beta-D-Glucose 1-phosphate (R01555, EC 2.4.1.8). Catalysed by maltose phosphorylase: DZC78_08395.
- Tetrahydrobiopterin <=> 4a-Hydroxytetrahydrobiopterin. L-Phenylalanine + Tetrahydrobiopterin + Oxygen <=> L-Tyrosine + 4a-Hydroxytetrahydrobiopterin (R07211, EC 1.14.16.1). Catalysed by phenylalanine-4-hydroxylase: DZC78_13345.
- 4a-Hydroxytetrahydrobiopterin <=> Dihydrobiopterin. 4a-Hydroxytetrahydrobiopterin <=> Dihydrobiopterin + H2O (R04734, EC 4.2.1.96). Catalysed by 4a-hydroxytetrahydrobiopterin dehydratase: DZC78_02890.
- Tetrahydrobiopterin <=> 7,8-Dihydrobiopterin. Tetrahydrobiopterin + NADP+ <=> 7,8-Dihydrobiopterin + NADPH + H+ (R11765, EC 1.5.1.3). Catalysed by dihydrofolate reductase: DZC78_13000.
- O-Acetyl-L-serine <=> S-Sulfo-L-cysteine. O-Acetyl-L-serine + Thiosulfate <=> S-Sulfo-L-cysteine + Acetate (R03132, EC 2.5.1.144). Catalysed by S-sulfo-L-cysteine synthase (O-acetyl-L-serine-dependent): cysM (DZC78_12800).
- Naringenin <=> Naringenin 7-O-beta-D-glucoside. Naringenin 7-O-beta-D-glucoside + H2O <=> Naringenin + beta-D-Glucose (R13081, EC 3.2.1.21). Catalysed by beta-glucosidase: bglX.
- (S)-4-Hydroxymandelonitrile <=> Dhurrin. Dhurrin + H2O <=> (S)-4-Hydroxymandelonitrile + beta-D-Glucose (R10035, EC 3.2.1.21). Catalysed by beta-glucosidase: bglX.
- Propanoate <=> Propanoyl-CoA. ATP + Propanoate + CoA <=> AMP + Diphosphate + Propanoyl-CoA (R00925, EC 6.2.1.1, 6.2.1.17). Catalysed by acetyl-CoA synthetase: acs; propionyl-CoA synthetase: DZC78_03595.
- D-Tagatose 6-phosphate <=> D-Tagatose 1,6-bisphosphate. D-Tagatose 6-phosphate + ATP <=> D-Tagatose 1,6-bisphosphate + ADP (R03236, EC 2.7.1.11). Catalysed by 6-phosphofructokinase 1: pfkA.
- D-Tagatose 6-phosphate <=> D-Tagatose 1,6-bisphosphate. CTP + D-Tagatose 6-phosphate <=> CDP + D-Tagatose 1,6-bisphosphate (R03237, EC 2.7.1.11). Catalysed by 6-phosphofructokinase 1: pfkA.
- D-Tagatose 6-phosphate <=> D-Tagatose 1,6-bisphosphate. UTP + D-Tagatose 6-phosphate <=> UDP + D-Tagatose 1,6-bisphosphate (R03238, EC 2.7.1.11). Catalysed by 6-phosphofructokinase 1: pfkA.
- D-Tagatose 6-phosphate <=> D-Tagatose 1,6-bisphosphate. ITP + D-Tagatose 6-phosphate <=> IDP + D-Tagatose 1,6-bisphosphate (R03239, EC 2.7.1.11). Catalysed by 6-phosphofructokinase 1: pfkA.
- 4-Aminobutyraldehyde <=> 4-Aminobutanoate. 4-Aminobutyraldehyde + NADP+ + H2O <=> 4-Aminobutanoate + NADPH + H+ (R01986, EC 1.2.1.3). Catalysed by aldehyde dehydrogenase (NAD+): DZC78_01300.
- 4-Aminobutyraldehyde <=> 4-Aminobutanoate. 4-Aminobutyraldehyde + NAD+ + H2O <=> 4-Aminobutanoate + NADH + H+ (R02549, EC 1.2.1.3). Catalysed by aldehyde dehydrogenase (NAD+): DZC78_01300.
- Putrescine <=> N-Acetylputrescine. Acetyl-CoA + Putrescine <=> CoA + N-Acetylputrescine (R01154, EC 2.3.1.57). Catalysed by diamine N-acetyltransferase: DZC78_10470, DZC78_15775.
- N1-(3-Aminopropyl)agmatine <=> Spermidine. N1-(3-Aminopropyl)agmatine + H2O <=> Spermidine + Urea (R10347, EC 3.5.3.24). Catalysed by N1-aminopropylagmatine ureohydrolase: speB (DZC78_12910).
- 5-Hydroxy-N-formylkynurenine <=> 5-Hydroxykynurenine. 5-Hydroxy-N-formylkynurenine + H2O <=> 5-Hydroxykynurenine + Formate (R04911, EC 3.5.1.9). Catalysed by arylformamidase: DZC78_08585.
- L-Glutamate 5-semialdehyde <=> L-Glutamate. L-Glutamate 5-semialdehyde + NAD+ + H2O <=> L-Glutamate + NADH + H+ (R00245, EC 1.2.1.88). Catalysed by 1-pyrroline-5-carboxylate dehydrogenase: pruA.
- 3'-Phosphoadenylyl sulfate <=> Adenylyl sulfate. 3'-Phosphoadenylyl sulfate + H2O <=> Adenylyl sulfate + Orthophosphate (R00508, EC 3.1.3.7). Catalysed by bifunctional oligoribonuclease and PAP phosphatase NrnA: DZC78_05960.
- sn-Glycerol 3-phosphate <=> Glycerone phosphate. sn-Glycerol 3-phosphate + NAD+ <=> Glycerone phosphate + NADH + H+ (R00842, EC 1.1.1.94). Catalysed by glycerol-3-phosphate dehydrogenase (NAD(P)+): DZC78_09270.
- sn-Glycerol 3-phosphate <=> Glycerone phosphate. sn-Glycerol 3-phosphate + NADP+ <=> Glycerone phosphate + NADPH + H+ (R00844, EC 1.1.1.94). Catalysed by glycerol-3-phosphate dehydrogenase (NAD(P)+): DZC78_09270.
- 1,2-Diacyl-sn-glycerol <=> Phosphatidate. ATP + 1,2-Diacyl-sn-glycerol <=> ADP + Phosphatidate (R02240, EC 2.7.1.107). Catalysed by diacylglycerol kinase (ATP): DZC78_00535.
- N-Acetyl-D-glucosamine 6-phosphate <=> N-Acetylmuramic acid 6-phosphate. (R)-Lactate + N-Acetyl-D-glucosamine 6-phosphate <=> N-Acetylmuramic acid 6-phosphate + H2O (R08555, EC 4.2.1.126). Catalysed by N-acetylmuramic acid 6-phosphate etherase: murQ (DZC78_15365).
- Phytic acid <=> D-myo-Inositol 1,2,4,5,6-pentakisphosphate. Phytic acid + H2O <=> D-myo-Inositol 1,2,4,5,6-pentakisphosphate + Orthophosphate (R03371, EC 3.1.3.8). Catalysed by 3-phytase: DZC78_11615.
- 4-Deoxy-L-threo-hex-4-enopyranuronate <=> 5-Dehydro-4-deoxy-D-glucuronate (R13196, EC 4.2.99.25). Catalysed by unsaturated pyranuronate lyase: DZC78_07840.
- CDP-diacylglycerol + Phosphatidylglycerol <=> Cardiolipin. Phosphatidylglycerol + CDP-diacylglycerol <=> Cardiolipin + CMP (R02030, EC 2.7.8.41). Catalysed by cardiolipin synthase (CMP-forming): DZC78_00230.
- Cardiolipin <=> Phosphatidylglycerol. 2 Phosphatidylglycerol <=> Cardiolipin + Glycerol (R07390, EC 2.7.8.-). Catalysed by cardiolipin synthase A/B: cls (DZC78_05110).
- D-Glucose 6-phosphate <=> D-Fructose 6-phosphate (R00771, EC 5.3.1.9). Catalysed by glucose-6-phosphate isomerase: DZC78_08970.
- Glutathione <=> Cys-Gly. Glutathione + H2O <=> Cys-Gly + L-Glutamate (R00494, EC 3.4.19.13). Catalysed by gamma-glutamyltranspeptidase / glutathione hydrolase: ggt (DZC78_04535).
- Cys-Gly <=> Glycine + L-Cysteine. Cys-Gly + H2O <=> L-Cysteine + Glycine (R00899, EC 3.4.11.2, 3.4.13.-). Catalysed by aminopeptidase N: DZC78_04695; dipeptidase D: DZC78_06115.
- Glutathione <=> (5-L-Glutamyl)-L-amino acid. Glutathione + L-Amino acid <=> Cys-Gly + (5-L-Glutamyl)-L-amino acid (R01262, EC 2.3.2.2). Catalysed by gamma-glutamyltranspeptidase / glutathione hydrolase: ggt.
- R-S-Glutathione <=> R-S-Cysteinylglycine. R-S-Glutathione + H2O <=> R-S-Cysteinylglycine + L-Glutamate (R03916, EC 2.3.2.2). Catalysed by gamma-glutamyltranspeptidase / glutathione hydrolase: ggt.
- R-S-Cysteinylglycine <=> S-Substituted L-cysteine. R-S-Cysteinylglycine + H2O <=> S-Substituted L-cysteine + Glycine (R04951, EC 3.4.11.2, 3.4.13.-). Catalysed by aminopeptidase N: DZC78_04695; dipeptidase D: DZC78_06115.
- Glutathione disulfide <=> Glutathione. Hydrogen peroxide + 2 Glutathione <=> Glutathione disulfide + 2 H2O (R00274, EC 1.11.1.9). Catalysed by glutathione peroxidase: DZC78_15640.
- Nitroalkane <=> Nitrite. Ethylnitronate + Oxygen + Reduced FMN <=> Acetaldehyde + Nitrite + FMN + H2O (R00025, EC 1.13.12.16). Catalysed by nitronate monooxygenase: DZC78_01330.
- 4-Hydroxy-2-oxoglutarate <=> Glyoxylate. 4-Hydroxy-2-oxoglutarate <=> Pyruvate + Glyoxylate (R00470, EC 4.1.3.42). Catalysed by 2-dehydro-3-deoxyphosphogluconate aldolase / (4S)-4-hydroxy-2-oxoglutarate aldolase: DZC78_07790.
- L-Asparagine <=> L-Aspartate. L-Asparagine + H2O <=> L-Aspartate + Ammonia (R00485, EC 3.5.1.1). Catalysed by L-asparaginase: DZC78_12150.
- L-Asparagine <=> L-Aspartate. ATP + L-Aspartate + L-Glutamine + H2O <=> AMP + Diphosphate + L-Asparagine + L-Glutamate (R00578, EC 6.3.5.4). Catalysed by asparagine synthase (glutamine-hydrolysing): DZC78_06675.
- ITP <=> IMP. ITP + H2O <=> IMP + Diphosphate (R00720, EC 3.6.1.66). Catalysed by XTP/dITP diphosphohydrolase: DZC78_15445.
- ITP <=> IDP. ATP + IDP <=> ADP + ITP (R00722, EC 2.7.4.6). Catalysed by nucleoside-diphosphate kinase: DZC78_05955.
- Ethanol <=> Acetaldehyde. Ethanol + NADP+ <=> Acetaldehyde + NADPH + H+ (R00746, EC 1.1.1.2). Catalysed by alcohol dehydrogenase (NADP+): DZC78_04365.
- Mannitol <=> D-Fructose. Mannitol + NAD+ <=> D-Fructose + NADH + H+ (R00868, EC 1.1.1.67). Catalysed by mannitol 2-dehydrogenase: DZC78_01940.
- Dolichyl phosphate D-mannose <=> GDP-mannose + Dolichyl phosphate. GDP-mannose + Dolichyl phosphate <=> GDP + Dolichyl phosphate D-mannose (R01009, EC 2.4.1.83). Catalysed by dolichol-phosphate mannosyltransferase: DZC78_08800.
- O-Acetyl-L-homoserine <=> L-Homocysteine. O-Acetyl-L-homoserine + Hydrogen sulfide <=> L-Homocysteine + Acetate (R01287, EC 2.5.1.49). Catalysed by O-acetylhomoserine (thiol)-lyase: DZC78_12715.
- 2-Oxosuccinamate <=> Oxaloacetate. 2-Oxosuccinamate + H2O <=> Oxaloacetate + Ammonia (R00348, EC 3.5.1.3). Catalysed by omega-amidase: DZC78_11400.
- Acyl-[acyl-carrier protein] <=> trans-2,3-Dehydroacyl-[acyl-carrier protein]. Acyl-[acyl-carrier protein] + NADP+ <=> trans-2,3-Dehydroacyl-[acyl-carrier protein] + NADPH + H+ (R01404, EC 1.3.1.10). Catalysed by enoyl-[acyl-carrier protein] reductase I: DZC78_00120.
- Cob(I)alamin <=> Cobamide coenzyme. ATP + Cob(I)alamin <=> Triphosphate + Cobamide coenzyme (R01492, EC 2.5.1.17). Catalysed by cob(I)alamin adenosyltransferase: DZC78_14705.
- Deoxycytidine <=> dCMP. dCMP + H2O <=> Deoxycytidine + Orthophosphate (R01664, EC 3.1.3.5). Catalysed by 5'-nucleotidase: DZC78_00075; 5'/3'-nucleotidase: surE.
- Deoxycytidine <=> dCMP. ATP + Deoxycytidine <=> ADP + dCMP (R01666, EC 2.7.1.74). Catalysed by deoxyadenosine/deoxycytidine kinase: DZC78_13060.
- Pyridoxal <=> Pyridoxamine. Pyridoxamine + H2O + Oxygen <=> Pyridoxal + Ammonia + Hydrogen peroxide (R01710, EC 1.4.3.5). Catalysed by pyridoxamine 5'-phosphate oxidase: pdxH.
- Pyridoxal <=> Pyridoxine. Pyridoxine + Oxygen <=> Pyridoxal + Hydrogen peroxide (R01711, EC 1.4.3.5). Catalysed by pyridoxamine 5'-phosphate oxidase: pdxH.
- (R)-S-Lactoylglutathione <=> (R)-Lactate. (R)-S-Lactoylglutathione + H2O <=> Glutathione + (R)-Lactate (R01736, EC 3.1.2.6). Catalysed by hydroxyacylglutathione hydrolase: DZC78_03875.
- O-Acetyl-L-homoserine <=> L-Homocysteine. O-Acetyl-L-homoserine + Thiosulfate + Thioredoxin + H+ <=> L-Homocysteine + Sulfite + Thioredoxin disulfide + Acetate (R02026). Catalysed by O-acetylhomoserine (thiol)-lyase: DZC78_12715.
- Imidazole-4-acetaldehyde <=> Imidazole-4-acetate. Imidazole-4-acetaldehyde + NAD+ + H2O <=> Imidazole-4-acetate + NADH + H+ (R04065, EC 1.2.1.3). Catalysed by aldehyde dehydrogenase (NAD+): DZC78_01300.
- Nicotinamide-beta-riboside <=> Nicotinamide. Nicotinamide-beta-riboside + Orthophosphate <=> Nicotinamide + alpha-D-Ribose 1-phosphate (R02294, EC 2.4.2.1). Catalysed by purine-nucleoside phosphorylase: DZC78_12315; purine-nucleoside phosphorylase: deoD.
- Nicotinamide-beta-riboside <=> Nicotinamide D-ribonucleotide. Nicotinamide D-ribonucleotide + H2O <=> Nicotinamide-beta-riboside + Orthophosphate (R02323, EC 3.1.3.5). Catalysed by 5'-nucleotidase: DZC78_00075; 5'/3'-nucleotidase: surE.
- Nicotinamide D-ribonucleotide <=> NAD+. ATP + Nicotinamide D-ribonucleotide <=> Diphosphate + NAD+ (R00137, EC 2.7.7.18). Catalysed by nicotinate-nucleotide adenylyltransferase: DZC78_09260.
- Nicotinamide D-ribonucleotide <=> Nicotinamide. Nicotinamide D-ribonucleotide + Diphosphate <=> Nicotinamide + 5-Phospho-alpha-D-ribose 1-diphosphate (R01271, EC 2.4.2.12). Catalysed by nicotinamide phosphoribosyltransferase: DZC78_02770.
- Deoxycytidine <=> Deoxyuridine. Deoxycytidine + H2O <=> Deoxyuridine + Ammonia (R02485, EC 3.5.4.5). Catalysed by cytidine deaminase: cdd.
- Deoxyuridine <=> dUMP. ATP + Deoxyuridine <=> ADP + dUMP (R02099, EC 2.7.1.21). Catalysed by thymidine kinase: DZC78_09655.
- Deoxyuridine <=> dUMP. dUMP + H2O <=> Deoxyuridine + Orthophosphate (R02102, EC 3.1.3.5). Catalysed by 5'-nucleotidase: DZC78_00075; 5'/3'-nucleotidase: surE.
- Deoxyuridine <=> Uracil. Deoxyuridine + Orthophosphate <=> Uracil + 2-Deoxy-D-ribose 1-phosphate (R02484, EC 2.4.2.3, 2.4.2.1). Catalysed by uridine phosphorylase: DZC78_02430; purine-nucleoside phosphorylase: DZC78_12315; purine-nucleoside phosphorylase: deoD.
- beta-D-Fructose 6-phosphate <=> alpha-D-Glucose 6-phosphate. alpha-D-Glucose 6-phosphate <=> beta-D-Fructose 6-phosphate (R02740, EC 5.3.1.9). Catalysed by glucose-6-phosphate isomerase: DZC78_08970.
- 2-Deoxy-D-ribose 5-phosphate <=> D-Glyceraldehyde 3-phosphate. 2-Deoxy-D-ribose 5-phosphate <=> D-Glyceraldehyde 3-phosphate + Acetaldehyde (R01066, EC 4.1.2.4). Catalysed by deoxyribose-phosphate aldolase: deoC (DZC78_00350).
- 3-Oxoacyl-[acyl-carrier protein] <=> (3R)-3-Hydroxyacyl-[acyl-carrier protein]. (3R)-3-Hydroxyacyl-[acyl-carrier protein] + NADP+ <=> 3-Oxoacyl-[acyl-carrier protein] + NADPH + H+ (R02767, EC 1.1.1.100). Catalysed by 3-oxoacyl-[acyl-carrier protein] reductase: fabG, DZC78_06775, DZC78_07250, DZC78_13405, DZC78_15645.
- (3R)-3-Hydroxyacyl-[acyl-carrier protein] <=> trans-2,3-Dehydroacyl-[acyl-carrier protein]. (3R)-3-Hydroxyacyl-[acyl-carrier protein] <=> trans-2,3-Dehydroacyl-[acyl-carrier protein] + H2O (R10208, EC 4.2.1.59). Catalysed by UDP-3-O-[3-hydroxymyristoyl] N-acetylglucosamine deacetylase / 3-hydroxyacyl-[acyl-carrier-protein] dehydratase: DZC78_01750.
- UDP-N-acetylmuramoyl-L-alanine <=> UDP-N-acetylmuramoyl-L-alanyl-D-glutamate. ATP + UDP-N-acetylmuramoyl-L-alanine + D-Glutamate <=> ADP + Orthophosphate + UDP-N-acetylmuramoyl-L-alanyl-D-glutamate (R02783, EC 6.3.2.9). Catalysed by UDP-N-acetylmuramoylalanine--D-glutamate ligase: murD (DZC78_12515).
- UDP-N-acetylmuramoyl-L-alanyl-gamma-D-glutamyl-L-lysine <=> UDPMurNAc(oyl-L-Ala-D-gamma-Glu-L-Lys-D-Ala-D-Ala). ATP + UDP-N-acetylmuramoyl-L-alanyl-gamma-D-glutamyl-L-lysine + D-Alanyl-D-alanine <=> ADP + Orthophosphate + UDPMurNAc(oyl-L-Ala-D-gamma-Glu-L-Lys-D-Ala-D-Ala) (R04573, EC 6.3.2.10). Catalysed by UDP-N-acetylmuramoyl-tripeptide--D-alanyl-D-alanine ligase: murF.
- UDPMurNAc(oyl-L-Ala-D-gamma-Glu-L-Lys-D-Ala-D-Ala) <=> MurAc(oyl-L-Ala-D-gamma-Glu-L-Lys-D-Ala-D-Ala)-diphospho-undecaprenol. UDPMurNAc(oyl-L-Ala-D-gamma-Glu-L-Lys-D-Ala-D-Ala) + di-trans,poly-cis-Undecaprenyl phosphate <=> UMP + MurAc(oyl-L-Ala-D-gamma-Glu-L-Lys-D-Ala-D-Ala)-diphospho-undecaprenol (R05629, EC 2.7.8.13). Catalysed by phospho-N-acetylmuramoyl-pentapeptide-transferase: DZC78_12510.
- MurAc(oyl-L-Ala-D-gamma-Glu-L-Lys-D-Ala-D-Ala)-diphospho-undecaprenol <=> Undecaprenyl-diphospho-N-acetylmuramoyl-(N-acetylglucosamine)-L-alanyl-gamma-D-glutamyl-L-lysyl-D-alanyl-D-alanine. MurAc(oyl-L-Ala-D-gamma-Glu-L-Lys-D-Ala-D-Ala)-diphospho-undecaprenol + UDP-N-acetyl-alpha-D-glucosamine <=> Undecaprenyl-diphospho-N-acetylmuramoyl-(N-acetylglucosamine)-L-alanyl-gamma-D-glutamyl-L-lysyl-D-alanyl-D-alanine + UDP (R05662, EC 2.4.1.227). Catalysed by UDP-N-acetylglucosamine--N-acetylmuramyl-(pentapeptide) pyrophosphoryl-undecaprenol N-acetylglucosamine transferase: murG.
- XTP <=> Xanthosine 5'-phosphate. XTP + H2O <=> Xanthosine 5'-phosphate + Diphosphate (R02720, EC 3.6.1.66). Catalysed by XTP/dITP diphosphohydrolase: DZC78_15445.
- Pantetheine <=> Pantetheine 4'-phosphate. ATP + Pantetheine <=> ADP + Pantetheine 4'-phosphate (R02971, EC 2.7.1.33). Catalysed by type III pantothenate kinase: DZC78_12380.
- UDP-N-acetylmuramoyl-L-alanine <=> UDP-N-acetylmuramate. ATP + UDP-N-acetylmuramate + L-Alanine <=> ADP + Orthophosphate + UDP-N-acetylmuramoyl-L-alanine (R03193, EC 6.3.2.8). Catalysed by UDP-N-acetylmuramate--alanine ligase: DZC78_12530.
- 4-Trimethylammoniobutanal <=> 4-Trimethylammoniobutanoate. 4-Trimethylammoniobutanal + NAD+ + H2O <=> 4-Trimethylammoniobutanoate + NADH + H+ (R03283, EC 1.2.1.3). Catalysed by aldehyde dehydrogenase (NAD+): DZC78_01300.
- 3'-AMP <=> Adenosine. 3'-AMP + H2O <=> Adenosine + Orthophosphate (R01562, EC 3.1.3.6). Catalysed by 5'/3'-nucleotidase: surE.
- 3'-UMP <=> Uridine. 3'-UMP + H2O <=> Uridine + Orthophosphate (R01877, EC 3.1.3.6). Catalysed by 5'/3'-nucleotidase: surE.
- Carbamate <=> Carbamoyl phosphate. ATP + Carbamate <=> ADP + Carbamoyl phosphate (R01395, EC 6.3.5.5). Catalysed by carbamoyl-phosphate synthase large subunit: DZC78_05095; carbamoyl-phosphate synthase small subunit: DZC78_06795.
- D-Allose 6-phosphate <=> D-Allulose 6-phosphate (R09030, EC 5.3.1.6). Catalysed by ribose 5-phosphate isomerase B: rpiB.
- L-Selenocysteine <=> L-Alanine + Hydrogen selenide. L-Selenocysteine + Reduced acceptor <=> Hydrogen selenide + L-Alanine + Acceptor (R03599, EC 4.4.1.16). Catalysed by cysteine desulfurase / selenocysteine lyase: DZC78_11205.
- Glutaminyl-tRNA <=> L-Glutamine. ATP + L-Glutamine + tRNA(Gln) <=> AMP + Diphosphate + Glutaminyl-tRNA (R03652, EC 6.1.1.18). Catalysed by glutaminyl-tRNA synthetase: DZC78_10260.
- 5,6-Dihydroxyindole <=> Indole-5,6-quinone. 2 5,6-Dihydroxyindole + Oxygen <=> 2 Indole-5,6-quinone + 2 H2O (R04884, EC 1.14.18.1). Catalysed by tyrosinase: DZC78_02650.
- 3'-CMP <=> Cytidine. 3'-CMP + H2O <=> Cytidine + Orthophosphate (R02370, EC 3.1.3.6). Catalysed by 5'/3'-nucleotidase: surE.
- 5-Hydroxyindoleacetaldehyde <=> 5-Hydroxyindoleacetate. 5-Hydroxyindoleacetaldehyde + NAD+ + H2O <=> 5-Hydroxyindoleacetate + H+ + NADH (R04903, EC 1.2.1.3). Catalysed by aldehyde dehydrogenase (NAD+): DZC78_01300.
- Se-Methyl-L-selenocysteine <=> Methaneselenol. Se-Methyl-L-selenocysteine + H2O <=> Pyruvate + Ammonia + Methaneselenol (R09366, EC 4.4.1.1). Catalysed by cystathionine gamma-lyase: DZC78_09215.
- L-Selenocystathionine <=> Selenohomocysteine. L-Selenocystathionine + H2O <=> Selenohomocysteine + Ammonia + Pyruvate (R04941, EC 4.4.1.13). Catalysed by cysteine-S-conjugate beta-lyase: DZC78_04830.
- Selenohomocysteine <=> L-Selenomethionine. Selenohomocysteine + 5-Methyltetrahydropteroyltri-L-glutamate <=> L-Selenomethionine + Tetrahydropteroyltri-L-glutamate (R09365, EC 2.1.1.13). Catalysed by 5-methyltetrahydrofolate--homocysteine methyltransferase: DZC78_12735, metH.
- L-Selenomethionine <=> Methaneselenol. L-Selenomethionine + H2O <=> Methaneselenol + Ammonia + 2-Oxobutanoate (R04770, EC 4.4.1.1, 4.4.1.11). Catalysed by cystathionine gamma-lyase: DZC78_09215; methionine-gamma-lyase: DZC78_01185.
- L-Selenomethionine <=> Selenomethionyl-tRNA(Met). ATP + L-Selenomethionine + tRNA(Met) <=> AMP + Diphosphate + Selenomethionyl-tRNA(Met) (R04773, EC 6.1.1.10). Catalysed by methionyl-tRNA synthetase: DZC78_08895.
- Guanosine 3'-phosphate <=> Guanosine. Guanosine 3'-phosphate + H2O <=> Guanosine + Orthophosphate (R02148, EC 3.1.3.6). Catalysed by 5'/3'-nucleotidase: surE.
- trans-3-Chloroacrylic acid <=> trans-3-Chloroallyl aldehyde. trans-3-Chloroallyl aldehyde + H2O <=> trans-3-Chloroacrylic acid + 2 H+ (R05237, EC 1.2.1.3). Catalysed by aldehyde dehydrogenase (NAD+): DZC78_01300.
- cis-3-Chloroacrylic acid <=> cis-3-Chloroallyl aldehyde. cis-3-Chloroallyl aldehyde + H2O <=> cis-3-Chloroacrylic acid + 2 H+ (R05238, EC 1.2.1.3). Catalysed by aldehyde dehydrogenase (NAD+): DZC78_01300.
- Chloroacetic acid <=> Chloroacetaldehyde. Chloroacetaldehyde + NAD+ + H2O <=> Chloroacetic acid + NADH + H+ (R05286, EC 1.2.1.3). Catalysed by aldehyde dehydrogenase (NAD+): DZC78_01300.
- Chloroacetic acid <=> Glycolate. Chloroacetic acid + H2O <=> Glycolate + Hydrochloric acid (R05287, EC 3.8.1.2). Catalysed by 2-haloacid dehalogenase: DZC78_03695, DZC78_06770.
- L-Allothreonine <=> Glycine. L-Allothreonine <=> Glycine + Acetaldehyde (R06171, EC 4.1.2.48). Catalysed by threonine aldolase: DZC78_02990.
- Linamarin <=> Acetone cyanohydrin. Linamarin + H2O <=> Acetone cyanohydrin + beta-D-Glucose (R10040, EC 3.2.1.21). Catalysed by beta-glucosidase: bglX.
- (S)-2-Aminobutanoate <=> 2-Oxobutanoate. (S)-2-Aminobutanoate + 2-Oxoglutarate <=> 2-Oxobutanoate + L-Glutamate (R10991, EC 2.6.1.42). Catalysed by branched-chain amino acid aminotransferase: DZC78_06195, DZC78_15565.
- H. pylori KDO2-lipid IVA <=> Stearoyl-KDO2-lipid IVA. Octadecanoyl-[acyl-carrier protein] + H. pylori KDO2-lipid IVA <=> Stearoyl-KDO2-lipid IVA + Acyl-carrier protein (R12193, EC 2.3.1.-). Catalysed by Kdo2-lipid IVA lauroyltransferase/acyltransferase: DZC78_04510.
- Daidzin <=> Daidzein. Daidzin + H2O <=> Daidzein + beta-D-Glucose (R13051, EC 3.2.1.21). Catalysed by beta-glucosidase: bglX.
- Acyl-[acyl-carrier protein] + Malonyl-[acyl-carrier protein] <=> 3-Oxoacyl-[acyl-carrier protein] + CO2 + Acyl-carrier protein (R02768, EC 2.3.1.179). Catalysed by 3-oxoacyl-[acyl-carrier-protein] synthase II: fabF.

[Other genes on the map]
- DZC78_03950: cytochrome C oxidase subunit III [K00406]
- DZC78_03955: CcoQ/FixQ family Cbb3-type cytochrome c oxidase assembly chaperone [K00407]
- DZC78_03575: acyl-CoA desaturase [K00507; EC 1.14.19.1]
- atpB (DZC78_10620): ATP synthase F0 subunit A [K02108]
- DZC78_10630: F0F1 ATP synthase subunit B [K02109]
- atpE (DZC78_10625): ATP synthase F0 subunit C [K02110]
- DZC78_10645: F0F1 ATP synthase subunit alpha [K02111; EC 7.1.2.2, 7.2.2.1]
- DZC78_09105: F0F1 ATP synthase subunit beta [K02112; EC 7.1.2.2, 7.2.2.1]
- atpH (DZC78_10635): ATP synthase F1 subunit delta [K02113]
- DZC78_09110: F0F1 ATP synthase subunit epsilon [K02114]
- atpG (DZC78_10650): ATP synthase F1 subunit gamma [K02115]
- DZC78_08220: cytochrome c oxidase subunit I [K02274; EC 7.1.1.9]
- DZC78_08225: cytochrome c oxidase subunit II [K02275; EC 7.1.1.9]
- DZC78_08110: cytochrome oxidase subunit III [K02276; EC 7.1.1.9]
- DZC78_08115: heme-copper oxidase subunit III [K02276; EC 7.1.1.9]
- DZC78_08105: hypothetical protein [K02277; EC 7.1.1.9]
- DZC78_12500: PASTA domain-containing protein [K03587; EC 3.4.16.4]
- DZC78_09730: monofunctional biosynthetic peptidoglycan transglycosylase [K03814; EC 2.4.99.28]
- DZC78_03330: NAD(P)/FAD-dependent oxidoreductase [K03885; EC 1.6.5.9]
- DZC78_10760: penicillin-binding protein [K05366; EC 2.4.99.28, 3.4.16.4]
- pbpC (DZC78_09475): penicillin-binding protein 1C [K05367; EC 2.4.99.28]
- mrdA (DZC78_13085): penicillin-binding protein 2 [K05515; EC 3.4.16.4]
- ccoN (DZC78_03960): cytochrome-c oxidase, cbb3-type subunit I [K15862; EC 7.1.1.9]

[Modules complete in this genome]
- Lysine biosynthesis, DAP aminotransferase pathway, aspartate => lysine (M00527)
- Valine/isoleucine biosynthesis, pyruvate => valine / 2-oxobutanoate => isoleucine (M00019)
- Serine biosynthesis, glycerate-3P => serine (M00020)
- Tryptophan biosynthesis, chorismate => tryptophan (M00023)
- C10-C20 isoprenoid biosynthesis, bacteria (M00364)
- Histidine biosynthesis, PRPP => histidine (M00026)
- De novo purine biosynthesis, PRPP + glutamine => IMP (M00048)
- Adenine ribonucleotide biosynthesis, IMP => ADP,ATP (M00049)
- Guanine ribonucleotide biosynthesis, IMP => GDP,GTP (M00050)
- Pyrimidine ribonucleotide biosynthesis, UMP => UDP/UTP,CDP/CTP (M00052)
- Cytochrome c oxidase, cbb3-type (M00156)
- Deoxyribonucleotide biosynthesis, ADP/GDP/CDP/UDP => dATP/dGTP/dCTP/dUTP (M00053)
- beta-Oxidation, acyl-CoA synthesis (M00086)
- CMP-KDO biosynthesis, ribulose-5P => CMP-KDO (M00063)
- Cysteine biosynthesis, homocysteine + serine => cysteine (M00338)
- Tryptophan metabolism, tryptophan => kynurenine => 2-aminomuconate (M00038)
- Histidine degradation, histidine => N-formiminoglutamate => glutamate (M00045)
- Citrate cycle, first carbon oxidation, oxaloacetate => 2-oxoglutarate (M00010)
- Citrate cycle, second carbon oxidation, 2-oxoglutarate => oxaloacetate (M00011)
- Glyoxylate cycle (M00012)
- Glycolysis, core module involving three-carbon compounds (M00002)
- Gluconeogenesis, oxaloacetate => fructose-6P (M00003)
- PRPP biosynthesis, ribose-5P => PRPP (M00005)
- Pentose phosphate pathway, non-oxidative phase, fructose-6P => ribose-5P (M00007)
- Citrate cycle (TCA cycle, Krebs cycle) (M00009)
- Proline biosynthesis, glutamate => proline (M00015)
- Threonine biosynthesis, aspartate => homoserine => threonine (M00018)
- Coenzyme A biosynthesis, pantothenate => CoA (M00120)
- Heme biosynthesis, plants and bacteria, glutamate => heme (M00121)
- Lycopene biosynthesis, geranylgeranyl-PP => lycopene (M00097)
- Cytochrome c oxidase, prokaryotes (M00155)
- Glycine cleavage system (M00621)
- Isoleucine biosynthesis, threonine => 2-oxobutanoate => isoleucine (M00570)
- F-type ATPase, prokaryotes and chloroplasts (M00157)
- Leucine biosynthesis, 2-oxoisovalerate => 2-oxoisocaproate (M00432)
- Fatty acid biosynthesis, initiation (M00082)
- Fatty acid biosynthesis, elongation (M00083)
- CAM (Crassulacean acid metabolism), dark (M00168)
- Pyruvate oxidation, pyruvate => acetyl-CoA (M00307)
- Phosphatidylethanolamine (PE) biosynthesis, PA => PS => PE (M00093)
- dTDP-L-Rha biosynthesis, Glc-1P => dTDP-L-Rha (M00793)
- Glycogen biosynthesis, glucose-1P => glycogen/starch (M00854)
- Lipoic acid biosynthesis, plants and bacteria, octanoyl-ACP => dihydrolipoyl-E2/H (M00881)
- Proline degradation, proline => glutamate (M00970)
- Proline metabolism (M00972)
- NAD biosynthesis, tryptophan => quinolinate => NAD (M00912)
- GDP-L-Fuc biosynthesis, GDP-Man => GDP-L-Fuc (M01016)
- UDP-GalNAcA biosynthesis, UDP-GlcNAc => UDP-GalNAcA (M01036)
- UDP-GlcA/GalA biosynthesis, UDP-Glc => UDP-GlcA => UDP-GalA (M00999)
- Zeaxanthin biosynthesis, lycopene => beta-carotene => zeaxanthin (M01045)
- GDP-Man biosynthesis, Fru-6P => GDP-Man (M01000)

[Related pathways]
- Glycolysis / Gluconeogenesis; Citrate cycle (TCA cycle); Pentose phosphate pathway; Pentose and glucuronate interconversions; Fructose and mannose metabolism; Galactose metabolism; Ascorbate and aldarate metabolism; Fatty acid biosynthesis; Fatty acid degradation; Ubiquinone and other terpenoid-quinone biosynthesis; Oxidative phosphorylation; Arginine biosynthesis; Purine metabolism; Pyrimidine metabolism; Alanine, aspartate and glutamate metabolism; Glycine, serine and threonine metabolism; Monobactam biosynthesis; Cysteine and methionine metabolism; Valine, leucine and isoleucine degradation; Valine, leucine and isoleucine biosynthesis; Lysine biosynthesis; Lysine degradation; Arginine and proline metabolism; Carbapenem biosynthesis; Histidine metabolism; Tyrosine metabolism; Phenylalanine metabolism; Benzoate degradation; Tryptophan metabolism; Phenylalanine, tyrosine and tryptophan biosynthesis; Novobiocin biosynthesis; beta-Alanine metabolism; Taurine and hypotaurine metabolism; Selenocompound metabolism; Cyanoamino acid metabolism; D-Amino acid metabolism; Glutathione metabolism; Starch and sucrose metabolism; Amino sugar and nucleotide sugar metabolism; Streptomycin biosynthesis; Polyketide sugar unit biosynthesis; Acarbose and validamycin biosynthesis; Lipopolysaccharide biosynthesis; O-Antigen nucleotide sugar biosynthesis; Exopolysaccharide biosynthesis; Peptidoglycan biosynthesis; Teichoic acid biosynthesis; Glycerolipid metabolism; Inositol phosphate metabolism; Glycerophospholipid metabolism; alpha-Linolenic acid metabolism; Pyruvate metabolism; Chloroalkane and chloroalkene degradation; Glyoxylate and dicarboxylate metabolism; Nitrotoluene degradation; Propanoate metabolism; Styrene degradation; Butanoate metabolism; C5-Branched dibasic acid metabolism; One carbon pool by folate; Methane metabolism; Thiamine metabolism; Riboflavin metabolism; Vitamin B6 metabolism; Nicotinate and nicotinamide metabolism; Pantothenate and CoA biosynthesis; Biotin metabolism; Lipoic acid metabolism; Folate biosynthesis; Porphyrin metabolism; Terpenoid backbone biosynthesis; Carotenoid biosynthesis; Pinene, camphor and geraniol degradation; Nitrogen metabolism; Sulfur metabolism; Degradation of flavonoids; Biosynthesis of various plant secondary metabolites; Biosynthesis of unsaturated fatty acids
